Galactose metabolism in Coprococcus nov ERR2230098
Subsystem of AGORA2 Coprococcus nov ERR2230098, a genome-scale metabolic model of Coprococcus nov ERR2230098, version 2.01. It holds 4 reactions and 3 genes.

1. UTP-Glucose-1-Phosphate Uridylyltransferase, EC 2.7.7.9
   D-Glucose 1-phosphate + proton + UTP <-> Diphosphate + UDPglucose  (cytosol)

2. UDPglucose 4-Epimerase, EC 5.1.3.2
   UDPglucose <-> UDP-D-galactose(2-)  (cytosol)
   Genes: ERR2230098.contigs.RAST.CDS.3359

3. b-galactosidase, EC 3.2.1.23
   Water + Lactose -> D-Galactose + D-glucose  (cytosol)
   Genes: ERR2230098.contigs.RAST.CDS.2532

4. Galactokinase, EC 2.7.1.6
   ATP + D-Galactose -> ADP + D-galactopyranose 1-phosphate + proton  (cytosol)
   Genes: ERR2230098.contigs.RAST.CDS.3358